One subsystem of AGORA2 Clostridium clostridioforme 90A1, a genome-scale metabolic model of Clostridium clostridioforme 90A1, version 2.01: 4 reactions and 4 genes.

1. Dimethylallyltranstransferase, EC 2.5.1.1
   Dimethylallyl diphosphate + Isopentenyl diphosphate → Geranyl diphosphate + Diphosphate  (cytosol)
   Genes: unknown genes and HMPREF1087_RS09750

2. Geranyltranstransferase, EC 2.5.1.10
   Geranyl diphosphate + Isopentenyl diphosphate → Farnesyl diphosphate + Diphosphate  (cytosol)
   Genes: (HMPREF1087_RS09750 and unknown genes or HMPREF1087_RS09750

3. Farnesyltranstransferase, EC 2.5.1.29
   Farnesyl diphosphate + Isopentenyl diphosphate → 2-trans,6-trans,10-trans-geranylgeranyl diphosphate(3-) + Diphosphate  (cytosol)
   Genes: HMPREF1087_RS10860

4. Farnesyltranstransferase (Trans, Trans, Cis-Geranylgeranyl Diphosphate-Generating), EC 2.5.1.-
   Farnesyl diphosphate + Isopentenyl diphosphate → Diphosphate + trans,trans,cis-Geranylgeranyl diphosphate  (cytosol)
   Genes: HMPREF1087_RS19390 or HMPREF1087_RS02020

Genes: HMPREF1087_RS09750, HMPREF1087_RS10860, HMPREF1087_RS19390, HMPREF1087_RS02020

Subsystem: Cholesterol metabolism